One subsystem of G177_carveme (liaochen1988/Deep_learning_metabolomics_Sergei), a genome-scale metabolic model of an organism or community that the file does not name: 5 reactions and 7 genes.
The model file names no subsystems; reactions are grouped by the subsystem or pathway that their identifiers have in BiGG, VMH, KEGG or MetaCyc, so a group may be only a fragment of its pathway.

1. Acetate kinase, EC 2.7.2.1, 2.7.2.15
   Acetate + ATP <-> Acetyl phosphate + ADP  (cytosol)
   Genes: PFFPKHCH_00103 or PFFPKHCH_00211
   Rhea 11352, 11353; KEGG R00315; MetaNetX MNXR95269

2. Phosphotransacetylase, EC 2.3.1.8
   Acetyl-CoA + Phosphate <-> Acetyl phosphate + CoA  (cytosol)
   Genes: PFFPKHCH_00102
   Rhea 19521, 19522; KEGG R00230; MetaNetX MNXR103319

3. Alcohol dehydrogenase (ethanol), EC 1.1.1.1, 1.1.1.71
   Ethanol + NAD+ <-> Acetaldehyde + H+ + NADH  (cytosol)
   Genes: PFFPKHCH_01529
   Rhea 25290, 25291; KEGG R00754; MetaNetX MNXR95725

4. Sodium transport out via ABC system, EC 3.6.3.15, 3.6.3.7
   ATP [cytosol] + H2O [cytosol] + Sodium [cytosol] -> ADP [cytosol] + H+ [cytosol] + Sodium [extracellular space] + Phosphate [cytosol]
   Genes: PFFPKHCH_00770
   Rhea 14633, 14634; MetaNetX MNXR101802

5. Pyruvate formate lyase, EC 2.3.1.54
   CoA + Pyruvate -> Acetyl-CoA + Formate  (cytosol)
   Genes: PFFPKHCH_01428 or (PFFPKHCH_01426 and PFFPKHCH_01428)
   Rhea 11844, 11845; KEGG R00212; MetaNetX MNXR102514

Genes: PFFPKHCH_00103, PFFPKHCH_00211, PFFPKHCH_01529, PFFPKHCH_00770, PFFPKHCH_01428, PFFPKHCH_01426, PFFPKHCH_00102

Subsystem: Pyruvate metabolism